One subsystem of AGORA2 Streptococcus sanguinis SK355, a genome-scale metabolic model of Streptococcus sanguinis SK355, version 2.01: 137 reactions and 109 genes.

1. 4-aminobenzoic acid transport via proton symport
   4-Aminobenzoate [extracellular space] + H+ [extracellular space] -> 4-Aminobenzoate [cytosol] + H+ [cytosol]

2. Acetaldehyde Reversible Transport
   Acetaldehyde [extracellular space] <-> Acetaldehyde [cytosol]

3. N-acetylglucosamine transport via proton symport irreversible
   N-acetyl-D-glucosamine [extracellular space] + H+ [extracellular space] -> N-acetyl-D-glucosamine [cytosol] + H+ [cytosol]

4. N-Acetyl-D-glucosamine transport via PEP:Pyr PTS, EC 2.7.1.69
   N-acetyl-D-glucosamine [extracellular space] + Phosphoenolpyruvate [cytosol] -> N-acetyl-D-glucosamine 6-phosphate(2-) [cytosol] + Pyruvate [cytosol]
   Genes: HMPREF9389_RS04760 and unknown genes

5. N-acetylneuraminic acid uptake via ABC transporter
   N-acetylneuraminate [extracellular space] + ATP [cytosol] + H2O [cytosol] -> N-acetylneuraminate [cytosol] + ADP [cytosol] + H+ [cytosol] + phosphate [cytosol]

6. acetate transporter
   Acetate [extracellular space] <-> Acetate [cytosol]

7. adenine transport in via proton symport
   Adenine [extracellular space] + H+ [extracellular space] -> Adenine [cytosol] + H+ [cytosol]

8. Adenosylcobalamin transport via ABC system
   Adenosylcobalamin [extracellular space] + ATP [cytosol] + H2O [cytosol] -> Adenosylcobalamin [cytosol] + ADP [cytosol] + H+ [cytosol] + phosphate [cytosol]
   Genes: 888816.3.2043_56.peg or 888816.3.2044_54.peg or 888816.3.2045_55.peg

9. L-alanyl-L-aspartate transport via ABC system
   L-alanyl-L-aspartate [extracellular space] + ATP [cytosol] + H2O [cytosol] -> ADP [cytosol] + L-alanyl-L-aspartate [cytosol] + H+ [cytosol] + phosphate [cytosol]
   Genes: (HMPREF9389_RS10680 or HMPREF9389_RS06145) or (HMPREF9389_RS06110 or HMPREF9389_RS10670) or (HMPREF9389_RS06105 or HMPREF9389_RS10675) or (HMPREF9389_RS10660 or HMPREF9389_RS10645 or HMPREF9389_RS03410 or HMPREF9389_RS06150 or HMPREF9389_RS10650)

10. L-alanyl-L-glutamine transport via ABC system
   L-alanyl-L-glutamine [extracellular space] + ATP [cytosol] + H2O [cytosol] -> ADP [cytosol] + L-alanyl-L-glutamine [cytosol] + H+ [cytosol] + phosphate [cytosol]
   Genes: (HMPREF9389_RS06145 or HMPREF9389_RS10680) or (HMPREF9389_RS10670 or HMPREF9389_RS06110) or (HMPREF9389_RS06105 or HMPREF9389_RS10675) or (HMPREF9389_RS06150 or HMPREF9389_RS03410 or HMPREF9389_RS10660 or HMPREF9389_RS10645 or HMPREF9389_RS10650)

11. L-alanyl-L-glutamate transport via ABC system
   L-alanyl-L-glutamate [extracellular space] + ATP [cytosol] + H2O [cytosol] -> ADP [cytosol] + L-alanyl-L-glutamate [cytosol] + H+ [cytosol] + phosphate [cytosol]
   Genes: (HMPREF9389_RS10680 or HMPREF9389_RS06145) or (HMPREF9389_RS06110 or HMPREF9389_RS10670) or (HMPREF9389_RS06105 or HMPREF9389_RS10675) or (HMPREF9389_RS10650 or HMPREF9389_RS03410 or HMPREF9389_RS06150 or HMPREF9389_RS10660 or HMPREF9389_RS10645)

12. L-alanylglycine transport via ABC system
   L-alanylglycine [extracellular space] + ATP [cytosol] + H2O [cytosol] -> ADP [cytosol] + L-alanylglycine [cytosol] + H+ [cytosol] + phosphate [cytosol]
   Genes: (HMPREF9389_RS10680 or HMPREF9389_RS06145) or (HMPREF9389_RS10670 or HMPREF9389_RS06110) or (HMPREF9389_RS06105 or HMPREF9389_RS10675) or (HMPREF9389_RS10645 or HMPREF9389_RS10660 or HMPREF9389_RS06150 or HMPREF9389_RS03410 or HMPREF9389_RS10650)

13. L-alanyl-L-histidine transport via ABC system
   L-alanyl-L-histidine [extracellular space] + ATP [cytosol] + H2O [cytosol] -> ADP [cytosol] + L-alanyl-L-histidine [cytosol] + H+ [cytosol] + phosphate [cytosol]
   Genes: (HMPREF9389_RS06145 or HMPREF9389_RS10680) or (HMPREF9389_RS10670 or HMPREF9389_RS06110) or (HMPREF9389_RS06105 or HMPREF9389_RS10675) or (HMPREF9389_RS10645 or HMPREF9389_RS10660 or HMPREF9389_RS03410 or HMPREF9389_RS06150 or HMPREF9389_RS10650)

14. L-alanyl-L-leucine transport via ABC system
   L-alanyl-L-leucine [extracellular space] + ATP [cytosol] + H2O [cytosol] -> ADP [cytosol] + L-alanyl-L-leucine [cytosol] + H+ [cytosol] + phosphate [cytosol]
   Genes: (HMPREF9389_RS06145 or HMPREF9389_RS10680) or (HMPREF9389_RS06110 or HMPREF9389_RS10670) or (HMPREF9389_RS06105 or HMPREF9389_RS10675) or (HMPREF9389_RS06150 or HMPREF9389_RS03410 or HMPREF9389_RS10660 or HMPREF9389_RS10645 or HMPREF9389_RS10650)

15. L-alanyl-L-threonine transport via ABC system
   L-alanyl-L-threonine [extracellular space] + ATP [cytosol] + H2O [cytosol] -> ADP [cytosol] + L-alanyl-L-threonine [cytosol] + H+ [cytosol] + phosphate [cytosol]
   Genes: (HMPREF9389_RS10680 or HMPREF9389_RS06145) or (HMPREF9389_RS06110 or HMPREF9389_RS10670) or (HMPREF9389_RS06105 or HMPREF9389_RS10675) or (HMPREF9389_RS10650 or HMPREF9389_RS10645 or HMPREF9389_RS10660 or HMPREF9389_RS03410 or HMPREF9389_RS06150)

16. L-Alanine Reversible Transport via Proton Symport
   L-alanine [extracellular space] + H+ [extracellular space] <-> L-alanine [cytosol] + H+ [cytosol]

17. arbutin transport via PEP:Pyr PTS
   Arbutin [extracellular space] + Phosphoenolpyruvate [cytosol] -> Arbutin 6-phosphate [cytosol] + Pyruvate [cytosol]
   Genes: unknown genes and HMPREF9389_RS04760 and unknown genes

18. L-arabinose transport via ABC system, EC 3.6.3.17
   L-arabinose [extracellular space] + ATP [cytosol] + H2O [cytosol] -> ADP [cytosol] + L-arabinose [cytosol] + H+ [cytosol] + phosphate [cytosol]
   Genes: HMPREF9389_RS08110 or HMPREF9389_RS07710

19. L arginine transport in via proton symport
   L-arginine [extracellular space] + H+ [extracellular space] -> L-arginine [cytosol] + H+ [cytosol]

20. Y+Lat2 Utilized Transport
   L-arginine [extracellular space] + Ornithine [cytosol] <-> L-arginine [cytosol] + Ornithine [extracellular space]
   Genes: 888816.3.1248.peg

21. L-aspartate reversible transport via proton symport
   L-aspartate [extracellular space] + H+ [extracellular space] <-> L-aspartate [cytosol] + H+ [cytosol]

22. Biotin transport via ABC system
   ATP [cytosol] + Biotin [extracellular space] + H2O [cytosol] -> ADP [cytosol] + Biotin [cytosol] + H+ [cytosol] + phosphate [cytosol]
   Genes: 888816.3.2000_16.peg

23. Calcium transport via proton antiport, irreversible
   calcium(2+) [extracellular space] + H+ [cytosol] -> calcium(2+) [cytosol] + H+ [extracellular space]

24. Cob(1)alamin transport via ABC system, EC 3.6.3.33
   ATP [cytosol] + Cob(I)alamin [extracellular space] + H2O [cytosol] -> ADP [cytosol] + Cob(I)alamin [cytosol] + H+ [cytosol] + phosphate [cytosol]
   Genes: HMPREF9389_RS01105 and HMPREF9389_RS01110 and unknown gene and HMPREF9389_RS01100

25. Cob(II)alamin transport via ABC system
   ATP [cytosol] + Cob(II)alamin [extracellular space] + H2O [cytosol] -> ADP [cytosol] + Cob(II)alamin [cytosol] + H+ [cytosol] + phosphate [cytosol]
   Genes: HMPREF9389_RS01110 and HMPREF9389_RS01100 and HMPREF9389_RS01105

26. cellobiose transport via PEPPyr PTS
   cellobiose [extracellular space] + Phosphoenolpyruvate [cytosol] -> 6-Phospho-beta-D-glucosyl-(1,4)-D-glucose [cytosol] + Pyruvate [cytosol]
   Genes: ((HMPREF9389_RS03050 or HMPREF9389_RS07125 or HMPREF9389_RS07185) and (HMPREF9389_RS03060 or HMPREF9389_RS07190 or HMPREF9389_RS07135)) or (HMPREF9389_RS09855 or HMPREF9389_RS03055 or HMPREF9389_RS07195 or HMPREF9389_RS07130)

27. L-cysteinylglycine transport via ABC system
   ATP [cytosol] + L-cysteinylglycine [extracellular space] + H2O [cytosol] -> ADP [cytosol] + L-cysteinylglycine [cytosol] + H+ [cytosol] + phosphate [cytosol]
   Genes: (HMPREF9389_RS10680 or HMPREF9389_RS06145) or (HMPREF9389_RS10670 or HMPREF9389_RS06110) or (HMPREF9389_RS10675 or HMPREF9389_RS06105) or (HMPREF9389_RS10650 or HMPREF9389_RS10645 or HMPREF9389_RS10660 or HMPREF9389_RS03410 or HMPREF9389_RS06150)

28. CO2 Transporter via Diffusion
   CO2 [extracellular space] <-> CO2 [cytosol]

29. cobalt transport in/out via permease (no H+)
   Co2+ [cytosol] <-> Co2+ [extracellular space]
   Genes: HMPREF9389_RS06380 or HMPREF9389_RS05155

30. M-diaminopimelic acid ABC transport
   meso-2,6-Diaminoheptanedioate [extracellular space] + ATP [cytosol] + H2O [cytosol] -> meso-2,6-Diaminoheptanedioate [cytosol] + ADP [cytosol] + H+ [cytosol] + phosphate [cytosol]

31. Gemcitabine (2,2-difluorodeoxycytidine) Purine nucleoside ABC transporter
   ATP [cytosol] + Gemcitabine [extracellular space] + H2O [cytosol] -> ADP [cytosol] + Gemcitabine [cytosol] + H+ [cytosol] + phosphate [cytosol]

32. 2,2-Difluorodeoxyuridine export
   2,2-Difluorodeoxyuridine [cytosol] -> 2,2-Difluorodeoxyuridine [extracellular space]

33. Deoxyribose transport via ABC system
   ATP [cytosol] + 2-deoxy-D-ribose [extracellular space] + H2O [cytosol] -> ADP [cytosol] + 2-deoxy-D-ribose [cytosol] + H+ [cytosol] + phosphate [cytosol]
   Genes: unknown genes and HMPREF9389_RS09865 and HMPREF9389_RS09870

34. Ethanolamine transport in via proton symport
   Ethanolamine [extracellular space] + H+ [extracellular space] -> Ethanolamine [cytosol] + H+ [cytosol]
   Genes: HMPREF9389_RS05970

35. ethanol reversible transport via proton symport
   Ethanol [extracellular space] + H+ [extracellular space] <-> Ethanol [cytosol] + H+ [cytosol]

36. iron (III) transport via ABC system, EC 3.6.3.30
   ATP [cytosol] + Fe3+ [extracellular space] + H2O [cytosol] -> ADP [cytosol] + Fe3+ [cytosol] + H+ [cytosol] + phosphate [cytosol]

37. iron III transport
   Fe3+ [extracellular space] -> Fe3+ [cytosol]
   Genes: HMPREF9389_RS03135 and HMPREF9389_RS03140

38. Folate Transport by ABCa11
   ATP [cytosol] + Folate [cytosol] + H2O [cytosol] -> ADP [cytosol] + Folate [extracellular space] + H+ [cytosol] + phosphate [cytosol]
   Genes: 888816.3.522_26.peg or 888816.3.523_27.peg or 888816.3.524_27.peg

39. formate transport via diffusion
   Formate [extracellular space] <-> Formate [cytosol]

40. D-fructose transport via PEP:Pyr PTS
   D-Fructose [extracellular space] + Phosphoenolpyruvate [cytosol] -> D-Fructose 1-phosphate [cytosol] + Pyruvate [cytosol]
   Genes: HMPREF9389_RS03330 and unknown gene and HMPREF9389_RS03330 and HMPREF9389_RS03330 and HMPREF9389_RS04760

41. Galactitol transport via PEP:Pyr PTS
   galactitol [extracellular space] + Phosphoenolpyruvate [cytosol] -> Galactitol 1-phosphate [cytosol] + Pyruvate [cytosol]
   Genes: unknown genes and HMPREF9389_RS04760

42. D-galactose transport via ABC system, EC 3.6.3.17
   ATP [cytosol] + D-Galactose [extracellular space] + H2O [cytosol] -> ADP [cytosol] + D-Galactose [cytosol] + H+ [cytosol] + phosphate [cytosol]

43. Galactose Transport (Uniport)
   D-Galactose [extracellular space] <-> D-Galactose [cytosol]

44. D-glucosamine transport via PEP:Pyr PTS
   D-Glucosamine [extracellular space] + Phosphoenolpyruvate [cytosol] -> D-Glucosamine 6-phosphate [cytosol] + Pyruvate [cytosol]
   Genes: unknown gene and HMPREF9389_RS04760

45. Glycoaldehydye reversible transport
   glycolaldehyde [extracellular space] <-> glycolaldehyde [cytosol]

46. D-glucose transport via ABC system, EC 3.6.3.17
   ATP [cytosol] + D-glucose [extracellular space] + H2O [cytosol] -> ADP [cytosol] + D-glucose [cytosol] + H+ [cytosol] + phosphate [cytosol]
   Genes: HMPREF9389_RS07710 or HMPREF9389_RS08110

47. D-glucose transport via PEP:Pyr PTS
   D-glucose [extracellular space] + Phosphoenolpyruvate [cytosol] -> D-Glucose 6-phosphate [cytosol] + Pyruvate [cytosol]
   Genes: unknown genes and HMPREF9389_RS04760 and unknown genes or (HMPREF9389_RS00190 and HMPREF9389_RS00190)

48. L-glutamine transport via ABC system, EC 3.6.3.21
   ATP [cytosol] + L-glutamine [extracellular space] + H2O [cytosol] -> ADP [cytosol] + L-glutamine [cytosol] + H+ [cytosol] + phosphate [cytosol]
   Genes: 888816.3.1851_24.peg

49. L-glutamate transport via proton symport, reversible
   L-glutamate [extracellular space] + H+ [extracellular space] <-> L-glutamate [cytosol] + H+ [cytosol]

50. Glycyl-L-asparagine transport via ABC system
   ATP [cytosol] + Glycyl-L-asparagine [extracellular space] + H2O [cytosol] -> ADP [cytosol] + Glycyl-L-asparagine [cytosol] + H+ [cytosol] + phosphate [cytosol]
   Genes: (HMPREF9389_RS10680 or HMPREF9389_RS06145) or (HMPREF9389_RS10670 or HMPREF9389_RS06110) or (HMPREF9389_RS06105 or HMPREF9389_RS10675) or (HMPREF9389_RS06150 or HMPREF9389_RS03410 or HMPREF9389_RS10660 or HMPREF9389_RS10645 or HMPREF9389_RS10650)

51. Glycyl-L-aspartate transport via ABC system
   ATP [cytosol] + Glycyl-L-aspartate [extracellular space] + H2O [cytosol] -> ADP [cytosol] + Glycyl-L-aspartate [cytosol] + H+ [cytosol] + phosphate [cytosol]
   Genes: (HMPREF9389_RS10680 or HMPREF9389_RS06145) or (HMPREF9389_RS06110 or HMPREF9389_RS10670) or (HMPREF9389_RS06105 or HMPREF9389_RS10675) or (HMPREF9389_RS10650 or HMPREF9389_RS10660 or HMPREF9389_RS10645 or HMPREF9389_RS06150 or HMPREF9389_RS03410)

52. Glycine betaine transport via ABC system
   ATP [cytosol] + glycine betaine [extracellular space] + H2O [cytosol] -> ADP [cytosol] + glycine betaine [cytosol] + H+ [cytosol] + phosphate [cytosol]
   Genes: (HMPREF9389_RS06690 or HMPREF9389_RS03765) or HMPREF9389_RS03760

53. Gly-Cys ABC transporter
   ATP [cytosol] + Gly-Cys [extracellular space] + H2O [cytosol] -> ADP [cytosol] + Gly-Cys [cytosol] + H+ [cytosol] + phosphate [cytosol]
   Genes: (HMPREF9389_RS06145 or HMPREF9389_RS10680) or (HMPREF9389_RS06110 or HMPREF9389_RS10670) or (HMPREF9389_RS06105 or HMPREF9389_RS10675) or (HMPREF9389_RS03410 or HMPREF9389_RS06150 or HMPREF9389_RS10645 or HMPREF9389_RS10660 or HMPREF9389_RS10650)

54. Glycerol Transport via Channel
   Glycerol [cytosol] <-> Glycerol [extracellular space]
   Genes: HMPREF9389_RS00110 or HMPREF9389_RS05925

55. Glycyl-L-glutamine transport via ABC system
   ATP [cytosol] + Glycyl-L-glutamine [extracellular space] + H2O [cytosol] -> ADP [cytosol] + Glycyl-L-glutamine [cytosol] + H+ [cytosol] + phosphate [cytosol]
   Genes: (HMPREF9389_RS10680 or HMPREF9389_RS06145) or (HMPREF9389_RS10670 or HMPREF9389_RS06110) or (HMPREF9389_RS10675 or HMPREF9389_RS06105) or (HMPREF9389_RS03410 or HMPREF9389_RS06150 or HMPREF9389_RS10645 or HMPREF9389_RS10660 or HMPREF9389_RS10650)

56. Glycyl-L-glutamate transport via ABC system
   ATP [cytosol] + Glycyl-L-glutamate [extracellular space] + H2O [cytosol] -> ADP [cytosol] + Glycyl-L-glutamate [cytosol] + H+ [cytosol] + phosphate [cytosol]
   Genes: (HMPREF9389_RS10680 or HMPREF9389_RS06145) or (HMPREF9389_RS06110 or HMPREF9389_RS10670) or (HMPREF9389_RS06105 or HMPREF9389_RS10675) or (HMPREF9389_RS10650 or HMPREF9389_RS06150 or HMPREF9389_RS03410 or HMPREF9389_RS10660 or HMPREF9389_RS10645)

57. Transport of Glycylleucine by the Apical Pept1 Amino Acid Transporters
   Glycylleucine [extracellular space] + H+ [extracellular space] -> Glycylleucine [cytosol] + H+ [cytosol]
   Genes: (HMPREF9389_RS06145 or HMPREF9389_RS10680) or (HMPREF9389_RS10670 or HMPREF9389_RS06110) or (HMPREF9389_RS06105 or HMPREF9389_RS10675) or (HMPREF9389_RS06150 or HMPREF9389_RS03410 or HMPREF9389_RS10660 or HMPREF9389_RS10645 or HMPREF9389_RS10650)

58. Glycyl-L-methionine transport via ABC system
   ATP [cytosol] + Glycyl-L-methionine [extracellular space] + H2O [cytosol] -> ADP [cytosol] + Glycyl-L-methionine [cytosol] + H+ [cytosol] + phosphate [cytosol]
   Genes: (HMPREF9389_RS06145 or HMPREF9389_RS10680) or (HMPREF9389_RS10670 or HMPREF9389_RS06110) or (HMPREF9389_RS10675 or HMPREF9389_RS06105) or (HMPREF9389_RS10650 or HMPREF9389_RS03410 or HMPREF9389_RS06150 or HMPREF9389_RS10660 or HMPREF9389_RS10645)

59. Glycyl-L-phenylalanine transport via ABC system
   ATP [cytosol] + Glycylphenylalanine [extracellular space] + H2O [cytosol] -> ADP [cytosol] + Glycylphenylalanine [cytosol] + H+ [cytosol] + phosphate [cytosol]
   Genes: (HMPREF9389_RS06145 or HMPREF9389_RS10680) or (HMPREF9389_RS10670 or HMPREF9389_RS06110) or (HMPREF9389_RS06105 or HMPREF9389_RS10675) or (HMPREF9389_RS10650 or HMPREF9389_RS10660 or HMPREF9389_RS10645 or HMPREF9389_RS06150 or HMPREF9389_RS03410)

60. Glycyl-L-proline transport via ABC system
   ATP [cytosol] + Glycylproline [extracellular space] + H2O [cytosol] -> ADP [cytosol] + Glycylproline [cytosol] + H+ [cytosol] + phosphate [cytosol]
   Genes: (HMPREF9389_RS10680 or HMPREF9389_RS06145) or (HMPREF9389_RS06110 or HMPREF9389_RS10670) or (HMPREF9389_RS10675 or HMPREF9389_RS06105) or (HMPREF9389_RS10650 or HMPREF9389_RS06150 or HMPREF9389_RS03410 or HMPREF9389_RS10660 or HMPREF9389_RS10645)

61. Glycyl-L-tyrosine transport via ABC system
   ATP [cytosol] + Glycyl-L-tyrosine [extracellular space] + H2O [cytosol] -> ADP [cytosol] + Glycyl-L-tyrosine [cytosol] + H+ [cytosol] + phosphate [cytosol]
   Genes: (HMPREF9389_RS06145 or HMPREF9389_RS10680) or (HMPREF9389_RS06110 or HMPREF9389_RS10670) or (HMPREF9389_RS06105 or HMPREF9389_RS10675) or (HMPREF9389_RS10650 or HMPREF9389_RS03410 or HMPREF9389_RS06150 or HMPREF9389_RS10645 or HMPREF9389_RS10660)

62. guanine transport in via proton symport
   Guanine [extracellular space] + H+ [extracellular space] -> Guanine [cytosol] + H+ [cytosol]

63. Hydrogen Peroxide Transport via Diffusion
   Hydrogen peroxide [extracellular space] <-> Hydrogen peroxide [cytosol]

64. H2O Transport via Diffusion
   H2O [extracellular space] <-> H2O [cytosol]

65. Heme transport via ABC system, EC 3.6.3.41
   ATP [cytosol] + H2O [cytosol] + Protoheme [extracellular space] -> ADP [cytosol] + H+ [cytosol] + Protoheme [cytosol] + phosphate [cytosol]

66. L-histidine reversible transport via proton symport
   H+ [extracellular space] + L-histidine [extracellular space] <-> H+ [cytosol] + L-histidine [cytosol]

67. L-isoleucine transport via ABC system
   ATP [cytosol] + H2O [cytosol] + L-isoleucine [extracellular space] -> ADP [cytosol] + H+ [cytosol] + L-isoleucine [cytosol] + phosphate [cytosol]
   Genes: 888816.3.2168_24.peg or 888816.3.2169_25.peg or 888816.3.2170_26.peg or 888816.3.2171_23.peg or 888816.3.2172_22.peg

68. L-isoleucine reversible transport via proton symport
   H+ [extracellular space] + L-isoleucine [extracellular space] <-> H+ [cytosol] + L-isoleucine [cytosol]
   Genes: HMPREF9389_RS03210

69. Transport of L-Isoleucine  via Sodium Symport
   L-isoleucine [extracellular space] + Sodium [extracellular space] -> L-isoleucine [cytosol] + Sodium [cytosol]
   Genes: 888816.3.1620_27.peg

70. Lactulose transport via proton symport
   H+ [extracellular space] + Lactulose [extracellular space] <-> H+ [cytosol] + Lactulose [cytosol]

71. lactose transport via ABC system (import)
   ATP [cytosol] + H2O [cytosol] + Lactose [extracellular space] -> ADP [cytosol] + H+ [cytosol] + Lactose [cytosol] + phosphate [cytosol]

72. L-leucine transport via ABC system
   ATP [cytosol] + H2O [cytosol] + L-leucine [extracellular space] -> ADP [cytosol] + H+ [cytosol] + L-leucine [cytosol] + phosphate [cytosol]
   Genes: 888816.3.2168_24.peg or 888816.3.2169_25.peg or 888816.3.2170_26.peg or 888816.3.2171_23.peg or 888816.3.2172_22.peg

73. L-leucine reversible transport via proton symport
   H+ [extracellular space] + L-leucine [extracellular space] <-> H+ [cytosol] + L-leucine [cytosol]
   Genes: HMPREF9389_RS03210

74. Transport of L-Leucine via Sodium Symport
   L-leucine [extracellular space] + Sodium [extracellular space] -> L-leucine [cytosol] + Sodium [cytosol]
   Genes: 888816.3.1620_27.peg

75. L-lysine reversible transport via proton symport
   H+ [extracellular space] + L-lysine [extracellular space] <-> H+ [cytosol] + L-lysine [cytosol]

76. L-Lactate Reversible Transport via Proton Symport
   H+ [extracellular space] + L-lactate [extracellular space] <-> H+ [cytosol] + L-lactate [cytosol]

77. maltohexaose transport via ABC system
   ATP [cytosol] + H2O [cytosol] + Maltohexaose [extracellular space] -> ADP [cytosol] + H+ [cytosol] + Maltohexaose [cytosol] + phosphate [cytosol]
   Genes: HMPREF9389_RS02365 or HMPREF9389_RS02360 or HMPREF9389_RS02370

78. Maltotriose transport via ABC system, EC 3.6.3
   ATP [cytosol] + H2O [cytosol] + maltotriose [extracellular space] -> ADP [cytosol] + H+ [cytosol] + maltotriose [cytosol] + phosphate [cytosol]
   Genes: HMPREF9389_RS02360 and HMPREF9389_RS02370 and HMPREF9389_RS02365 and unknown gene

79. maltose transport via ABC system, EC 3.6.3.19
   ATP [cytosol] + H2O [cytosol] + Maltose [extracellular space] -> ADP [cytosol] + H+ [cytosol] + Maltose [cytosol] + phosphate [cytosol]
   Genes: (HMPREF9389_RS07710 or HMPREF9389_RS08110) or (HMPREF9389_RS02365 and HMPREF9389_RS02370 and HMPREF9389_RS02360)

80. maltose transport via PEP:Pyr PTS
   Maltose [extracellular space] + Phosphoenolpyruvate [cytosol] -> Maltose 6-phosphate [cytosol] + Pyruvate [cytosol]
   Genes: HMPREF9389_RS00190 and HMPREF9389_RS00190 and HMPREF9389_RS04760 and unknown gene

81. mannotriose transport via ABC transporter
   ATP [cytosol] + H2O [cytosol] + mannotriose (beta-1,4) [extracellular space] -> ADP [cytosol] + H+ [cytosol] + mannotriose (beta-1,4) [cytosol] + phosphate [cytosol]

82. mannose transport via ABC transporter
   ATP [cytosol] + H2O [cytosol] + D-Mannose [extracellular space] -> ADP [cytosol] + H+ [cytosol] + D-Mannose [cytosol] + phosphate [cytosol]

83. D-mannose transport via PEP:Pyr PTS
   D-Mannose [extracellular space] + Phosphoenolpyruvate [cytosol] -> D-Mannose 6-phosphate [cytosol] + Pyruvate [cytosol]
   Genes: HMPREF9389_RS10805 or (unknown gene and HMPREF9389_RS10815 and HMPREF9389_RS04760 and HMPREF9389_RS10815 and HMPREF9389_RS10810)

84. L-methionyl-L-alanine transport via ABC system
   ATP [cytosol] + H2O [cytosol] + L-methionyl-L-alanine [extracellular space] -> ADP [cytosol] + H+ [cytosol] + L-methionyl-L-alanine [cytosol] + phosphate [cytosol]
   Genes: (HMPREF9389_RS06145 or HMPREF9389_RS10680) or (HMPREF9389_RS06110 or HMPREF9389_RS10670) or (HMPREF9389_RS06105 or HMPREF9389_RS10675) or (HMPREF9389_RS10650 or HMPREF9389_RS10645 or HMPREF9389_RS10660 or HMPREF9389_RS03410 or HMPREF9389_RS06150)

85. D-methionine transport via ABC system
   ATP [cytosol] + H2O [cytosol] + D-Methionine [extracellular space] -> ADP [cytosol] + H+ [cytosol] + D-Methionine [cytosol] + phosphate [cytosol]
   Genes: HMPREF9389_RS06725 and unknown gene and HMPREF9389_RS06730

86. L-methionine S-oxide transport via ABC system
   ATP [cytosol] + H2O [cytosol] + L-Methionine Sulfoxide [extracellular space] -> ADP [cytosol] + H+ [cytosol] + L-Methionine Sulfoxide [cytosol] + phosphate [cytosol]
   Genes: HMPREF9389_RS06730 and unknown gene and HMPREF9389_RS06725

87. L-methionine R-oxide transport via ABC system
   ATP [cytosol] + H2O [cytosol] + L-methionine-R-sulfoxide [extracellular space] -> ADP [cytosol] + H+ [cytosol] + L-methionine-R-sulfoxide [cytosol] + phosphate [cytosol]
   Genes: HMPREF9389_RS06725 and HMPREF9389_RS06730 and unknown gene

88. L-methionine transport via ABC system
   ATP [cytosol] + H2O [cytosol] + L-methionine [extracellular space] -> ADP [cytosol] + H+ [cytosol] + L-methionine [cytosol] + phosphate [cytosol]
   Genes: 888816.3.1101_26.peg or 888816.3.1112_27.peg or 888816.3.1113_28.peg or 888816.3.808_23.peg or 888816.3.881_25.peg or 888816.3.882_23.peg or 888816.3.883_23.peg

89. Menaquinone Secretion/ Uptake (Menaquinone 8)
   Menaquinone 8 [cytosol] <-> Menaquinone 8 [extracellular space]

90. mannitol transport via PEP:Pyr PTS
   D-Mannitol [extracellular space] + Phosphoenolpyruvate [cytosol] -> D-Mannitol 1-phosphate [cytosol] + Pyruvate [cytosol]
   Genes: unknown genes and HMPREF9389_RS04760 and unknown gene

91. manganese transport via ABC system, EC 3.6.3.35
   ATP [cytosol] + H2O [cytosol] + Mn2+ [extracellular space] -> ADP [cytosol] + H+ [cytosol] + Mn2+ [cytosol] + phosphate [cytosol]
   Genes: unknown gene and HMPREF9389_RS07220 and HMPREF9389_RS07225 and HMPREF9389_RS07215

92. Nicotinic acid transport in via ABC transporter
   ATP [cytosol] + H2O [cytosol] + Nicotinate [extracellular space] -> ADP [cytosol] + H+ [cytosol] + Nicotinate [cytosol] + phosphate [cytosol]
   Genes: 888816.3.1840.peg

93. Nicotinamide transport by proton symport reversible
   H+ [cytosol] + Nicotinamide [cytosol] <-> H+ [extracellular space] + Nicotinamide [extracellular space]

94. Transport of Ammonium ion, EC 3.2.1.18
   Ammonium [extracellular space] <-> Ammonium [cytosol]

95. NMN permease
   NMN [extracellular space] -> NMN [cytosol]
   Genes: 888816.3.1809_8.peg

96. O2 transport in via diffusion
   O2 [extracellular space] -> O2 [cytosol]

97. phosphate transport via ABC system, EC 3.6.3.27
   ATP [cytosol] + H2O [cytosol] + phosphate [extracellular space] -> ADP [cytosol] + H+ [cytosol] + 2 phosphate [cytosol]
   Genes: HMPREF9389_RS03945 and HMPREF9389_RS03940 and (HMPREF9389_RS03930 or HMPREF9389_RS03925) and HMPREF9389_RS03935

98. Pantothenate transport via ECF transporter
   ATP [cytosol] + H2O [cytosol] + (R)-Pantothenate [extracellular space] -> ADP [cytosol] + H+ [cytosol] + phosphate [cytosol] + (R)-Pantothenate [cytosol]
   Genes: 888816.3.1704.peg

99. L-proline transport via ABC system
   ATP [cytosol] + H2O [cytosol] + L-proline [extracellular space] -> ADP [cytosol] + H+ [cytosol] + phosphate [cytosol] + L-proline [cytosol]
   Genes: (HMPREF9389_RS03765 or HMPREF9389_RS06690) or HMPREF9389_RS03760

100. Putrescine-ABC transport, EC 3.6.3.31
   ATP [cytosol] + H2O [cytosol] + Putrescine [extracellular space] -> ADP [cytosol] + H+ [cytosol] + phosphate [cytosol] + Putrescine [cytosol]
   Genes: unknown gene and HMPREF9389_RS03505 and HMPREF9389_RS03495 and HMPREF9389_RS03490 and unknown genes and HMPREF9389_RS03500

101. Pyridoxamine transport via ECF transporter
   ATP [cytosol] + H2O [cytosol] + Pyridoxamine [extracellular space] -> ADP [cytosol] + H+ [cytosol] + phosphate [cytosol] + Pyridoxamine [cytosol]

102. Pyridoxine transport via ECF transporter
   ATP [cytosol] + H2O [cytosol] + Pyridoxine [extracellular space] -> ADP [cytosol] + H+ [cytosol] + phosphate [cytosol] + Pyridoxine [cytosol]
   Genes: 888816.3.157_18.peg or 888816.3.1878_17.peg

103. Ubiquinone-8 uptake via ABC transporter
   ATP [cytosol] + H2O [cytosol] + Ubiquinone-8 [extracellular space] -> ADP [cytosol] + H+ [cytosol] + phosphate [cytosol] + Ubiquinone-8 [cytosol]

104. riboflavin transport in via proton symport reversible
   H+ [extracellular space] + Riboflavin [extracellular space] <-> H+ [cytosol] + Riboflavin [cytosol]
   Genes: HMPREF9389_RS00365

105. Riboflavin Transport (ATP Dependent)
   ATP [cytosol] + H2O [cytosol] + Riboflavin [extracellular space] -> ADP [cytosol] + H+ [cytosol] + phosphate [cytosol] + Riboflavin [cytosol]
   Genes: 888816.3.2205.peg

106. salicin transport via PEP:Pyr PTS
   Phosphoenolpyruvate [cytosol] + Salicin [extracellular space] -> Pyruvate [cytosol] + Salicin 6-phosphate [cytosol]
   Genes: unknown genes and HMPREF9389_RS04760

107. D sorbitol transport via PEPPyr PTS
   Phosphoenolpyruvate [cytosol] + D-glucitol [extracellular space] -> Pyruvate [cytosol] + D-Sorbitol 6-phosphate [cytosol]
   Genes: unknown genes and HMPREF9389_RS04760

108. L-serine reversible transport via proton symport
   H+ [extracellular space] + L-serine [extracellular space] <-> H+ [cytosol] + L-serine [cytosol]

109. sulfate transport in via proton symport
   H+ [extracellular space] + sulfate [extracellular space] <-> H+ [cytosol] + sulfate [cytosol]

110. spermidine transport via ABC system, EC 3.6.3.31
   ATP [cytosol] + H2O [cytosol] + Spermidine [extracellular space] -> ADP [cytosol] + H+ [cytosol] + phosphate [cytosol] + Spermidine [cytosol]
   Genes: unknown gene and HMPREF9389_RS03495 and HMPREF9389_RS03505 and HMPREF9389_RS03500 and unknown genes and HMPREF9389_RS03490

111. Succinate transport via diffusion
   Succinate [cytosol] <-> Succinate [extracellular space]

112. sucrose transport via PEP:Pyr PTS, EC 2.7.1.69
   Phosphoenolpyruvate [cytosol] + Sucrose [extracellular space] -> Pyruvate [cytosol] + Sucrose 6-phosphate [cytosol]
   Genes: HMPREF9389_RS04760 and HMPREF9389_RS06335 and unknown gene and HMPREF9389_RS06335

113. thiamine transport via ABC system
   ATP [cytosol] + H2O [cytosol] + Thiamin [extracellular space] -> ADP [cytosol] + H+ [cytosol] + phosphate [cytosol] + Thiamin [cytosol]
   Genes: 888816.3.507_25.peg or 888816.3.508_23.peg or 888816.3.509_24.peg or 888816.3.732_25.peg

114. L-threonine reversible transport via proton symport
   H+ [extracellular space] + L-threonine [extracellular space] <-> H+ [cytosol] + L-threonine [cytosol]

115. trehalose transport via PEP:Pyr PTS, EC 2.7.1.69
   Phosphoenolpyruvate [cytosol] + Trehalose [extracellular space] -> Pyruvate [cytosol] + alpha,alpha-Trehalose 6-phosphate [cytosol]
   Genes: HMPREF9389_RS04760 and HMPREF9389_RS00445 and unknown gene and HMPREF9389_RS00445

116. uracil transport in via proton symport reversible
   H+ [extracellular space] + uracil [extracellular space] <-> H+ [cytosol] + uracil [cytosol]
   Genes: HMPREF9389_RS02130

117. L-valine transport via ABC system
   ATP [cytosol] + H2O [cytosol] + L-valine [extracellular space] -> ADP [cytosol] + H+ [cytosol] + phosphate [cytosol] + L-valine [cytosol]
   Genes: 888816.3.2168_24.peg or 888816.3.2169_25.peg or 888816.3.2170_26.peg or 888816.3.2171_23.peg or 888816.3.2172_22.peg

118. L-valine reversible transport via proton symport
   H+ [extracellular space] + L-valine [extracellular space] <-> H+ [cytosol] + L-valine [cytosol]
   Genes: HMPREF9389_RS03210

119. L-Valine Transport in via Sodium Symport
   Sodium [extracellular space] + L-valine [extracellular space] -> Sodium [cytosol] + L-valine [cytosol]
   Genes: 888816.3.1620_27.peg

120. Major Facilitator(MFS) TCDB:2.A.1.14.6
   Chloride [extracellular space] <-> Chloride [cytosol]

121. 7-Aminoclonazepam transport, reversible, hypothetical reaction
   7-Aminoclonazepam [extracellular space] <-> 7-Aminoclonazepam [cytosol]

122. 7-Amino Nitrozepam transport, reversible, hypothetical reaction
   7-Amino Nitrozepam [extracellular space] <-> 7-Amino Nitrozepam [cytosol]

123. Chloramphenicol transport, reversible, hypothetical reaction
   Chloramphenicol [extracellular space] <-> Chloramphenicol [cytosol]

124. Clonazepam transport, reversible, hypothetical reaction
   Clonazepam [extracellular space] <-> Clonazepam [cytosol]

125. Nitrosochloramphenicol transport, reversible, hypothetical reaction
   Nitrosochloramphenicol [extracellular space] <-> Nitrosochloramphenicol [cytosol]

126. Nitrazepam transport, reversible, hypothetical reaction
   Nitrazepam, Benzalin, Neozepam [extracellular space] <-> Nitrazepam, Benzalin, Neozepam [cytosol]

127. cadmium transport out via antiport, reversible
   Cadmium [cytosol] + H+ [extracellular space] + potassium [extracellular space] <-> Cadmium [extracellular space] + H+ [cytosol] + potassium [cytosol]
   Genes: HMPREF9389_RS08815

128. potassium transport via uniport reversible (facilitated diffusion)
   potassium [extracellular space] <-> potassium [cytosol]

129. potassium proton antiporter irreversible
   H+ [extracellular space] + potassium [cytosol] -> H+ [cytosol] + potassium [extracellular space]
   Genes: HMPREF9389_RS00350 or HMPREF9389_RS00355

130. Zinc transport out via antiport
   H+ [extracellular space] + potassium [extracellular space] + Zinc [cytosol] <-> H+ [cytosol] + potassium [cytosol] + Zinc [extracellular space]
   Genes: HMPREF9389_RS08815

131. zinc transport via ABC system, EC 3.6.3.5
   ATP [cytosol] + H2O [cytosol] + Zinc [extracellular space] -> ADP [cytosol] + H+ [cytosol] + phosphate [cytosol] + Zinc [cytosol]
   Genes: unknown gene and HMPREF9389_RS07750 and (HMPREF9389_RS00695 or HMPREF9389_RS07755)

132. Copper transport via ABC system, EC 3.6.3.4
   ATP [cytosol] + Cu2+ [extracellular space] + H2O [cytosol] -> ADP [cytosol] + Cu2+ [cytosol] + H+ [cytosol] + phosphate [cytosol]
   Genes: WP_002927837.1 or HMPREF9389_RS07735

133. Copper export via ATPase, EC 3.6.3, 3.6.3.4
   ATP [cytosol] + Cu2+ [cytosol] + H2O [cytosol] -> ADP [cytosol] + Cu2+ [extracellular space] + H+ [cytosol] + phosphate [cytosol]
   Genes: HMPREF9389_RS07735 or WP_002927837.1

134. magnesium transport via ABC system, EC 3.6.3.2
   ATP [cytosol] + H2O [cytosol] + magnesium [extracellular space] -> ADP [cytosol] + H+ [cytosol] + magnesium [cytosol] + phosphate [cytosol]

135. magnesium transport in/out via permease (no H+)
   magnesium [cytosol] <-> magnesium [extracellular space]
   Genes: (WP_032906378.1 or WP_002930067.1 or WP_002921883.1) or (HMPREF9389_RS06380 or HMPREF9389_RS05155)

136. D-ribose transport out via ABC system
   ATP [cytosol] + H2O [cytosol] + D-ribose [cytosol] -> ADP [cytosol] + H+ [cytosol] + phosphate [cytosol] + D-ribose [extracellular space]
   Genes: HMPREF9389_RS09870 and unknown gene and HMPREF9389_RS09865 and unknown gene

137. D-ribose transport via ABC system, EC 3.6.3.17
   ATP [cytosol] + H2O [cytosol] + D-ribose [extracellular space] -> ADP [cytosol] + H+ [cytosol] + phosphate [cytosol] + D-ribose [cytosol]
   Genes: HMPREF9389_RS09865 and unknown gene and HMPREF9389_RS09870 and unknown gene

Genes: HMPREF9389_RS04760, 888816.3.2043_56.peg, 888816.3.2044_54.peg, 888816.3.2045_55.peg, HMPREF9389_RS10680, HMPREF9389_RS06145, HMPREF9389_RS06110, HMPREF9389_RS10670, HMPREF9389_RS06105, HMPREF9389_RS10675, HMPREF9389_RS10660, HMPREF9389_RS10645, HMPREF9389_RS03410, HMPREF9389_RS06150, HMPREF9389_RS10650, HMPREF9389_RS08110, HMPREF9389_RS07710, 888816.3.2000_16.peg, HMPREF9389_RS01105, HMPREF9389_RS01110, HMPREF9389_RS01100, HMPREF9389_RS08815, HMPREF9389_RS03050, HMPREF9389_RS07125, HMPREF9389_RS07185, HMPREF9389_RS03060, HMPREF9389_RS07190, HMPREF9389_RS07135, HMPREF9389_RS09855, HMPREF9389_RS03055, HMPREF9389_RS07195, HMPREF9389_RS07130, HMPREF9389_RS06380, HMPREF9389_RS05155, WP_002927837.1, HMPREF9389_RS07735, HMPREF9389_RS09865, HMPREF9389_RS09870, HMPREF9389_RS05970, HMPREF9389_RS03135, HMPREF9389_RS03140, 888816.3.522_26.peg, 888816.3.523_27.peg, 888816.3.524_27.peg, HMPREF9389_RS03330, HMPREF9389_RS00190, 888816.3.1851_24.peg, HMPREF9389_RS06690, HMPREF9389_RS03765, HMPREF9389_RS03760, HMPREF9389_RS00110, HMPREF9389_RS05925, 888816.3.2168_24.peg, 888816.3.2169_25.peg, 888816.3.2170_26.peg, 888816.3.2171_23.peg, 888816.3.2172_22.peg, HMPREF9389_RS03210, 888816.3.1620_27.peg, HMPREF9389_RS00350, HMPREF9389_RS00355, HMPREF9389_RS02365, HMPREF9389_RS02360, HMPREF9389_RS02370, HMPREF9389_RS10805, HMPREF9389_RS10815, HMPREF9389_RS10810, HMPREF9389_RS06725, HMPREF9389_RS06730, 888816.3.1101_26.peg, 888816.3.1112_27.peg, 888816.3.1113_28.peg, 888816.3.808_23.peg, 888816.3.881_25.peg, 888816.3.882_23.peg, 888816.3.883_23.peg, WP_032906378.1, WP_002930067.1, WP_002921883.1, HMPREF9389_RS07220, HMPREF9389_RS07225, HMPREF9389_RS07215, 888816.3.1840.peg, 888816.3.1809_8.peg, HMPREF9389_RS03945, HMPREF9389_RS03940, HMPREF9389_RS03930, HMPREF9389_RS03925, HMPREF9389_RS03935, 888816.3.1704.peg, HMPREF9389_RS03505, HMPREF9389_RS03495, HMPREF9389_RS03490, HMPREF9389_RS03500, 888816.3.157_18.peg, 888816.3.1878_17.peg, HMPREF9389_RS00365, 888816.3.2205.peg, HMPREF9389_RS06335, 888816.3.507_25.peg, 888816.3.508_23.peg, 888816.3.509_24.peg, 888816.3.732_25.peg, HMPREF9389_RS00445, HMPREF9389_RS02130, HMPREF9389_RS07750, HMPREF9389_RS00695, HMPREF9389_RS07755, 888816.3.1248.peg

Subsystem: Transport, extracellular